Lactobacillus plantarum strain CNW10 (Tjmoutinho/Lactobacillus): Galactose metabolism
Organism: Lactiplantibacillus plantarum
16 reactions and 20 genes.
The model file names no subsystems; reactions are grouped by the subsystem or pathway that their identifiers have in BiGG, VMH, KEGG or MetaCyc, so a group may be only a fragment of its pathway.

- UDP-glucose ⇌ UDP-galactose in the cytosol. UDPglucose 4-epimerase (EC 5.1.3.2), encoded by 1590_._202_._peg_._1594 or 1590_._202_._peg_._1748 or 1590_._202_._peg_._490 or 1590_._202_._peg_._736.
- UDP-galactose ⇌ UDP-D-galacto-1,4-furanose in the cytosol. UDP-D-galactopyranose furanomutase (EC 5.4.99.9), encoded by 1590_._202_._peg_._1766.
- UTP + D-Galactose 1-phosphate ⇌ PPi + UDP-galactose in the cytosol. UTP:alpha-D-galactose-1-phosphate uridylyltransferase (EC 2.7.7.10), encoded by 1590_._202_._peg_._2736 or 1590_._202_._peg_._737.
- 6-Phospho-D-galactose ⇌ D-Tagatose 6-phosphate in the cytosol. D-Galactose 6-phosphate ketol-isomerase (EC 5.3.1.26), encoded by 1590_._202_._peg_._668.
- UTP + D-Tagatose 6-phosphate ⇌ UDP + H+ + D-Tagatose 1,6-biphosphate in the cytosol. UTP:D-Tagatose 6-phosphate 1-phosphotransferase (EC 2.7.1.11), encoded by 1590_._202_._peg_._3174 or 1590_._202_._peg_._428.
- CTP + D-Tagatose 6-phosphate ⇌ H+ + CDP + D-Tagatose 1,6-biphosphate in the cytosol. CTP:D-Tagatose 6-phosphate 1-phosphotransferase (EC 2.7.1.11), encoded by 1590_._202_._peg_._3174 or 1590_._202_._peg_._428.
- ATP + D-Tagatose 6-phosphate ⇌ ADP + H+ + D-Tagatose 1,6-biphosphate in the cytosol. ATP:D-tagatose-6-phosphate 1-phosphotransferase (EC 2.7.1.11, 2.7.1.144, 2.7.1.56), encoded by 1590_._202_._peg_._1585 or 1590_._202_._peg_._1358 or (1590_._202_._peg_._3174 or 1590_._202_._peg_._428) or 1590_._202_._peg_._735.
- ITP + D-Tagatose 6-phosphate ⇌ H+ + IDP + D-Tagatose 1,6-biphosphate in the cytosol. ITP:D-Tagatose 6-phosphate 1-phosphotransferase (EC 2.7.1.11), encoded by 1590_._202_._peg_._3174 or 1590_._202_._peg_._428.
- NAD + Galactitol 1-phosphate ⇌ NADH + H+ + D-Tagatose 6-phosphate in the cytosol. Galactitol-1-phosphate:NAD oxidoreductase (EC 1.1.1.-, 1.1.1.251), encoded by 1590_._202_._peg_._676 or 1590_._202_._peg_._676.
- H2O + Stachyose → Galactose + Melitose in the cytosol. a-galactosidase (stachyose) (EC 3.2.1.22), encoded by 1590_._202_._peg_._732.
- H2O + Melibiose ⇌ D-Glucose + Galactose in the cytosol. melibiose galactohydrolase (EC 3.2.1.22), encoded by 1590_._202_._peg_._732.
- ATP + Galactose ⇌ ADP + H+ + D-Galactose 1-phosphate in the cytosol. ATP:D-galactose 1-phosphotransferase (EC 2.7.1.6), encoded by 1590_._202_._peg_._735.
- H2O + Melitose → Sucrose + Galactose in the cytosol. Raffinose galactohydrolase (EC 3.2.1.22), encoded by 1590_._202_._peg_._732.
- H2O + Sucrose → D-Glucose + D-Fructose in the cytosol. sucrose glucohydrolase (EC 3.2.1.10, 3.2.1.20, 3.2.1.48), encoded by (1590_._202_._peg_._1051 or 1590_._202_._peg_._2237 or 1590_._202_._peg_._2240) or 1590_._202_._peg_._2964.
- 2-Dehydro-3-deoxy-D-galactonate 6-phosphate ⇌ Pyruvate + Glyceraldehyde3-phosphate in the cytosol. 2-dehydro-3-deoxy-D-galactonate-6-phosphate D-glyceraldehyde-3-phosphate-lyase (pyruvate-forming) (EC 4.1.2.21, 4.1.2.55), encoded by 1590_._202_._peg_._2400.
- H2O + Manninotriose → Galactose + Melibiose in the cytosol. rxn03838 (EC 3.2.1.22), encoded by 1590_._202_._peg_._732.

Genes: 1590_._202_._peg_._3174, 1590_._202_._peg_._428, 1590_._202_._peg_._1585, 1590_._202_._peg_._1358, 1590_._202_._peg_._735, 1590_._202_._peg_._1594, 1590_._202_._peg_._1748, 1590_._202_._peg_._490, 1590_._202_._peg_._736, 1590_._202_._peg_._1051, 1590_._202_._peg_._2237, 1590_._202_._peg_._2240, 1590_._202_._peg_._2964, 1590_._202_._peg_._1766, 1590_._202_._peg_._668, 1590_._202_._peg_._732, 1590_._202_._peg_._676, 1590_._202_._peg_._2736, 1590_._202_._peg_._737, 1590_._202_._peg_._2400